Cardiolipin Biosynthesis CL(12:0/14:1(11Z)/20:1(11Z)/26:0) (SMP0005748, PW006546)

Organism: Saccharomyces cerevisiae
Category: Metabolite Pathway / Metabolic

Summary
The biosynthesis of cardiolipin (CL) begins in the endoplasmic reticulum. Glycerone phosphate interacts with an NADPH resulting in the release of NADP and glycerol 3-phosphate. Glycerol 3-phosphate reacts with glycerol-3-phosphate O-acyltransferase resulting in the release of 1-acyl-sn-glycerol 3-phosphate (lysophosphatidic acid or LysoPA). The resulting compound reacts with an acyl-CoA via lysophosphatidate acyltransferase, resulting in the release of a phosphatidic acid (PA or 1,2-diacyl-sn-glycerol 3-phosphate). Phosphatidic acid is transported to the mitochondrial outer membrane. Once in, it gets transported into the mitochondrial inner membrane. The phosphatidic acid reacts with cytidine triphosphate through a phosphatidate cytidyltransferase resulting in the release of a CDP-diacylglycerol (CDP-DG). The resulting compound reacts with a glycerol 3-phosphate through a CDP-diacylglycerol-glycerol-3-phosphate 3-phosphatidyltransferase resulting in the release of cytidine monophosphate and phosphatidylglycerophosphate (PGP). PGP reacts with phosphatidylglycerophosphatase GEP4 resulting in the release of phosphatidylglycerol (PG). PG reacts with a CDP-DG through a cardiolipin synthase resulting in the release of CL and cytidine monophosphate. Cardiolipin remodelling begins with the removal of an acyl chain to form 1-monolysocardiolipin (1-MLCL) via the lipase Cld1p. This is followed by the enzyme Taz1p transferring an acyl chain from a phospholipid (e.g. phosphatidylcholine) to reform cardiolipin.

Steps
1. Hydrogen Ion + Glycerone phosphate + NADPH => NADP + Glycerol 3-phosphate
2. (2E)-Hexadecenoyl-CoA + Glycerol 3-phosphate => Coenzyme A + 1-palmitoylglycerol 3-phosphate; catalysed by Glycerol-3-phosphate O-acyltransferase (GPT2, SCT1)
3. Palmityl-CoA + 1-palmitoylglycerol 3-phosphate => Coenzyme A + PA(12:0/14:1(11Z)); catalysed by oleoyl-CoA: lysophosphatidate acyltransferase (LOA1, ALE1, TGL4, SLC1, TGL5)
4. Transport: PA(12:0/14:1(11Z)) [Endoplasmic Reticulum] => PA(12:0/14:1(11Z)) [Mitochondrial Outer Membrane]; transporter: ERMES COMPLEX (MMM1, MDM12, MDM10, MDM34)
5. Transport: PA(12:0/14:1(11Z)) [Mitochondrial Outer Membrane] => PA(12:0/14:1(11Z)) [Inner Membrane]; transporter: Ups1/Mdm35p heterodimer (UPS1, MDM35)
6. PA(12:0/14:1(11Z)) + Cytidine triphosphate + Hydrogen Ion => CDP-DG(12:0/14:1(11Z)) + Pyrophosphate; catalysed by Phosphatidate cytidylyltransferase (CDS1, TAM41); EC 2.7.7.41
7. CDP-DG(12:0/14:1(11Z)) + Glycerol 3-phosphate => Cytidine monophosphate + PGP(16:0/16:0) + Hydrogen Ion; catalysed by CDP-diacylglycerol--glycerol-3-phosphate 3-phosphatidyltransferase (PGS1); EC 2.7.8.5
8. Water + PGP(16:0/16:0) => PG(16:0/16:0) + Phosphate; catalysed by Phosphatidylglycerophosphatase GEP4, mitochondrial (GEP4); EC 3.1.3.27
9. PG(16:0/16:0) + CDP-DG(20:1(11Z)/26:0) => Cytidine monophosphate + Hydrogen Ion + CL(12:0/14:1(11Z)/20:1(11Z)/26:0); catalysed by Cardiolipin synthase (CMP-forming) (CRD1); EC 2.7.8.41
10. CL(12:0/14:1(11Z)/20:1(11Z)/26:0) => CL(12:0/14:1(11Z)/20:1(11Z)/26:0) (the change is not specified)
11. CL(12:0/14:1(11Z)/20:1(11Z)/26:0) => 1-MLCL(0:0/16:0/16:0/16:0); catalysed by lipase Cldp1 (CENPK1137D_3078)
12. 1-MLCL(0:0/16:0/16:0/16:0) => 2-MLCL(16:0/16:0/16:0/0:0)
13. 2-MLCL(16:0/16:0/16:0/0:0) => 2-MLCL(16:0/16:0/16:0/0:0) (the change is not specified)
14. 2-MLCL(16:0/16:0/16:0/0:0) => CL(12:0/14:1(11Z)/20:1(11Z)/26:0); catalysed by transacylase Taz1p (CENPK1137D_1833)

Proteins
Glycerol-3-phosphate O-acyltransferase 2 (GPT2, P36148); Glycerol-3-phosphate O-acyltransferase 1 (SCT1, P32784); acyl-CoA:lyso-phospholipid acyltransferase (ALE1, Q08548); Probable 1-acyl-sn-glycerol-3-phosphate acyltransferase (SLC1, P33333); Lipase 4 (TGL4, P36165); Lysophosphatidic acid:oleoyl-CoA acyltransferase 1 (LOA1, Q06508); Lipase 5 (TGL5, Q12043); CDP-diacylglycerol--glycerol-3-phosphate 3-phosphatidyltransferase (PGS1, P25578); Phosphatidate cytidylyltransferase, mitochondrial (TAM41, P53230); Phosphatidylglycerophosphatase GEP4, mitochondrial (GEP4, P38812); Protein UPS1, mitochondrial (UPS1, Q05776); Mitochondrial distribution and morphology protein 34 (MDM34, P53083); Phosphatidate cytidylyltransferase (CDS1, P38221); Mitochondrial distribution and morphology protein 35 (MDM35, O60200); Maintenance of mitochondrial morphology protein 1 (MMM1, P41800); Mitochondrial distribution and morphology protein 10 (MDM10, P18409); Mitochondrial distribution and morphology protein 12 (MDM12, Q92328); Cardiolipin synthase (CMP-forming) (CRD1, Q07560); lipase Cldp1 (CENPK1137D_3078, N1P9W4); transacylase Taz1p (CENPK1137D_1833, N1NWI7)

Metabolites
(2E)-Hexadecenoyl-CoA; 1-MLCL(0:0/16:0/16:0/16:0); 1-palmitoylglycerol 3-phosphate; 2-MLCL(16:0/16:0/16:0/0:0); CDP-DG(12:0/14:1(11Z)); CDP-DG(20:1(11Z)/26:0); CL(12:0/14:1(11Z)/20:1(11Z)/26:0); Coenzyme A; Cytidine monophosphate; Cytidine triphosphate; Glycerol 3-phosphate; Glycerone phosphate; Hydrogen Ion; NADP; NADPH; PA(12:0/14:1(11Z)); PG(16:0/16:0); PGP(16:0/16:0); Palmityl-CoA; Phosphate; Pyrophosphate; Water

References
PMID 8196651, PMID 7961476, PMID 15210723, PMID 7476212, PMID 8789261, PMID 9169874, PMID 11544256, PMID 8196765, PMID 24374639, PMID 7608137, PMID 1332308, PMID 8972579, PMID 8203164